Lipids in an organism or community that the file does not name
Subsystem of P1_C6 (Mvgnu/glyclact), a genome-scale metabolic model of an organism or community that the file does not name. It holds 12 reactions and 18 genes.
The model file names no subsystems; reactions are grouped by the subsystem or pathway that their identifiers have in BiGG, VMH, KEGG or MetaCyc, so a group may be only a fragment of its pathway.

1. Acetyl CoA C acyltransferase  decanoyl CoA, EC 2.3.1.16
   Acetyl-CoA + Decanoyl CoA <=> 3-Oxododecanoyl-CoA + CoA  (cytosol)
   Genes: BHEGOBKO_01889
   Rhea 31183, 31184; KEGG R04742; MetaNetX MNXR95200

2. Acetyl CoA C acyltransferase  dodecanoyl CoA
   Acetyl-CoA + Dodecanoyl CoA n C120CoA <=> 3-Oxotetradecanoyl-CoA + CoA  (cytosol)
   Genes: BHEGOBKO_01889
   MetaNetX MNXR95202

3. Acyl CoA dehydrogenase  2 methylbutnoyl CoA, EC 1.3.99.2
   2 2-Methylbutanoyl-CoA + O2 => 2 Trans-2-Methylbut-2-enoyl-CoA + 2 H2O  (cytosol)
   Genes: BHEGOBKO_01440 or BHEGOBKO_01888 or BHEGOBKO_02675
   MetaNetX MNXR95309

4. Acyl CoA dehydrogenase  decanoyl CoA, EC 1.3.99.3
   Decanoyl CoA + NAD+ <=> Trans-Dec-2-enoyl-CoA + H+ + NADH  (cytosol)
   Genes: BHEGOBKO_03060 or BHEGOBKO_03061
   MetaNetX MNXR95312

5. Acyl CoA dehydrogenase  dodecanoyl CoA
   Dodecanoyl CoA n C120CoA + NAD+ <=> H+ + NADH + Trans Dodec 2 enoyl CoA  (cytosol)
   Genes: BHEGOBKO_03060 or BHEGOBKO_03061
   MetaNetX MNXR95314

6. 3 hydroxyacyl CoA dehydratase  3 hydroxydodecanoyl CoA, EC 4.2.1.17, 4.2.1.74
   (S)-3-Hydroxydodecanoyl-CoA <=> H2O + Trans Dodec 2 enoyl CoA  (cytosol)
   Genes: BHEGOBKO_02671 or BHEGOBKO_04535
   Rhea 31075, 31076; KEGG R04170; MetaNetX MNXR97890

7. Acyl-CoA dehydrogenase (hexadecanoyl-CoA)
   NAD+ + Palmitoyl-CoA (n-C16:0CoA) <=> H+ + Trans-Hexadec-2-enoyl-CoA + NADH  (cytosol)
   Genes: BHEGOBKO_03060 or BHEGOBKO_03061
   Rhea 46072, 46073; MetaNetX MNXR95316

8. Enoyl CoA hydratase  bacterial, EC 4.2.1.17
   2-Methylprop-2-enoyl-CoA + H2O + H+ <=> S 3 Hydroxyisobutyryl CoA C25H38N7O18P3S  (cytosol)
   Genes: BHEGOBKO_02671 or BHEGOBKO_04535
   Rhea 31175, 31176; KEGG R04224; MetaNetX MNXR138263

9. 3 hydroxyacyl CoA dehydrogenase  acetoacetyl CoA, EC 1.1.1.35
   Acetoacetyl-CoA + H+ + NADH <=> S 3 Hydroxybutyryl CoA + NAD+  (cytosol)
   Genes: BHEGOBKO_01890 or BHEGOBKO_03062
   Rhea 30799, 30800; KEGG R01975; MetaNetX MNXR100541

10. 3 hydroxyacyl CoA dehydratase  3 hydroxybutanoyl CoA, EC 4.2.1.150, 4.2.1.17, 4.2.1.55
   S 3 Hydroxybutyryl CoA <=> Crotonoyl-CoA + H2O  (cytosol)
   Genes: BHEGOBKO_02671 or BHEGOBKO_04535
   Rhea 26558, 26559; KEGG R03026; MetaNetX MNXR97883

11. 3 hydroxyacyl CoA dehydrogenase
   3-Hydroxy-2-methylpropanoate + NAD+ => H+ + S Methylmalonate semialdehyde + NADH  (cytosol)
   Genes: BHEGOBKO_01890
   MetaNetX MNXR100553

12. B-ketoacyl synthetase (n-C14:0), EC 2.3.1.41
   Acetyl-CoA + 17 H+ + 6 Malonyl CoA + 12 NADPH => 6 CO2 + 7 CoA + 5 H2O + 12 NADP+ + Tetradecanoate (n-C14:0)  (cytosol)
   Genes: (BHEGOBKO_00195 and BHEGOBKO_00196 and BHEGOBKO_00971 and BHEGOBKO_02142 and BHEGOBKO_05577) or (BHEGOBKO_00195 and BHEGOBKO_00196 and BHEGOBKO_02455 and BHEGOBKO_05187 and BHEGOBKO_05577 and BHEGOBKO_05578)
   MetaNetX MNXR100917

Genes: BHEGOBKO_01889, BHEGOBKO_01440, BHEGOBKO_01888, BHEGOBKO_02675, BHEGOBKO_03060, BHEGOBKO_03061, BHEGOBKO_02671, BHEGOBKO_04535, BHEGOBKO_01890, BHEGOBKO_03062, BHEGOBKO_00195, BHEGOBKO_00196, BHEGOBKO_00971, BHEGOBKO_02142, BHEGOBKO_05577, BHEGOBKO_02455, BHEGOBKO_05187, BHEGOBKO_05578